One subsystem of iJO1366TRFBA (opencobra/cobratoolbox), a genome-scale metabolic model of Escherichia coli str. K-12 substr. MG1655: 31 reactions.
The model file names no subsystems; reactions are grouped by the subsystem or pathway that their identifiers have in BiGG, VMH, KEGG or MetaCyc, so a group may be only a fragment of its pathway.

- Ubiquinone-8 [cytosol] + Periplasmic protein disulfide isomerase I (reduced) [periplasm] -> Ubiquinol-8 [cytosol] + Periplasmic protein disulfide isomerase I (oxidized) [periplasm]. DsbA protein reoxidation reaction (aerobic), no gene assigned.
- Menaquinone 8 [cytosol] + Periplasmic protein disulfide isomerase I (reduced) [periplasm] -> Menaquinol 8 [cytosol] + Periplasmic protein disulfide isomerase I (oxidized) [periplasm]. DsbA protein reoxidation reaction (anaerobic), no gene assigned.
- glc-D [extracellular space] -> glc-D [periplasm]. GLCtexi, no gene assigned.
- Adenosine [periplasm] + H+ [periplasm] -> Adenosine [cytosol] + H+ [cytosol]. ADNt2rpp_f, no gene assigned.
- Adenosine [cytosol] + H+ [cytosol] -> Adenosine [periplasm] + H+ [periplasm]. ADNt2rpp_b, no gene assigned.
- H+ [periplasm] + lac-D [periplasm] -> H+ [cytosol] + lac-D [cytosol]. D-LACt2pp_f, no gene assigned.
- H+ [cytosol] + lac-D [cytosol] -> H+ [periplasm] + lac-D [periplasm]. D-LACt2pp_b, no gene assigned.
- H+ [periplasm] + lac-D [periplasm] -> H+ [cytosol] + lac-D [cytosol]. D-LACt2pp_f, no gene assigned.
- H+ [cytosol] + lac-D [cytosol] -> H+ [periplasm] + lac-D [periplasm]. D-LACt2pp_b, no gene assigned.
- lac-D [periplasm] -> lac-D [extracellular space]. D-LACtex_b, no gene assigned.
- lac-D [extracellular space] -> lac-D [periplasm]. D-LACtex_f, no gene assigned.
- lac-D [periplasm] -> lac-D [extracellular space]. D-LACtex_b, no gene assigned.
- lac-D [extracellular space] -> lac-D [periplasm]. D-LACtex_f, no gene assigned.
- lac-D [periplasm] -> lac-D [extracellular space]. D-LACtex_b, no gene assigned.
- lac-D [extracellular space] -> lac-D [periplasm]. D-LACtex_f, no gene assigned.
- lac-D [periplasm] -> lac-D [extracellular space]. D-LACtex_b, no gene assigned.
- lac-D [extracellular space] -> lac-D [periplasm]. D-LACtex_f, no gene assigned.
- H+ [periplasm] + Inosine [periplasm] -> H+ [cytosol] + Inosine [cytosol]. INSt2rpp_f, no gene assigned.
- H+ [cytosol] + Inosine [cytosol] -> H+ [periplasm] + Inosine [periplasm]. INSt2rpp_b, no gene assigned.
- H+ [periplasm] + lac-L [periplasm] -> H+ [cytosol] + lac-L [cytosol]. L-LACt2rpp_f, no gene assigned.
- H+ [cytosol] + lac-L [cytosol] -> H+ [periplasm] + lac-L [periplasm]. L-LACt2rpp_b, no gene assigned.
- H+ [periplasm] + lac-L [periplasm] -> H+ [cytosol] + lac-L [cytosol]. L-LACt2rpp_f, no gene assigned.
- H+ [cytosol] + lac-L [cytosol] -> H+ [periplasm] + lac-L [periplasm]. L-LACt2rpp_b, no gene assigned.
- lac-L [periplasm] -> lac-L [extracellular space]. L-LACtex_b, no gene assigned.
- lac-L [extracellular space] -> lac-L [periplasm]. L-LACtex_f, no gene assigned.
- lac-L [periplasm] -> lac-L [extracellular space]. L-LACtex_b, no gene assigned.
- lac-L [extracellular space] -> lac-L [periplasm]. L-LACtex_f, no gene assigned.
- lac-L [periplasm] -> lac-L [extracellular space]. L-LACtex_b, no gene assigned.
- lac-L [extracellular space] -> lac-L [periplasm]. L-LACtex_f, no gene assigned.
- lac-L [periplasm] -> lac-L [extracellular space]. L-LACtex_b, no gene assigned.
- lac-L [extracellular space] -> lac-L [periplasm]. L-LACtex_f, no gene assigned.

Subsystem: Transport